C_symbiosum (DriesClose/Validation-PaRMMoSaHN): dTDP-4-O-demethyl-beta-L-noviose biosynthesis
Organism: an organism or community that the file does not name
3 reactions and 5 genes.

reaction | equation | compartment | EC | gene rule | PMID
dTTP:alpha-D-glucose-1-phosphate thymidylyltransferase | Glucose-1-phosphate + TTP <=> PPi + dTDPglucose | cytosol | 2.7.7.24 | NOEMGP_04110 or NOEMGP_10780 | -
dTDPglucose 4,6-hydro-lyase | dTDPglucose => H2O + dTDP-4-oxo-6-deoxy-D-glucose | cytosol | 4.2.1.46 | NOEMGP_04105 or NOEMGP_10775 | -
dTDP-4-dehydro-6-deoxy-D-glucose 3,5-epimerase | dTDP-4-oxo-6-deoxy-D-glucose <=> dTDP-4-oxo-L-rhamnose | cytosol | 5.1.3.13 | NOEMGP_16580 | -